One subsystem of KBase model GCF_000145255.1, a genome-scale metabolic model of Gallionella capsiferriformans ES-2: 12 reactions and 9 genes.
The model file names no subsystems; reactions are grouped by the subsystem or pathway that their identifiers have in BiGG, VMH, KEGG or MetaCyc, so a group may be only a fragment of its pathway.

1. dimethyallyl diphosphate:NADP+ oxidoreductase, EC 1.17.1.2
   NADPH + H+ + 1-Hydroxy-2-methyl-2-butenyl 4-diphosphate → H2O + NADP + DMAPP  (cytosol)
   Genes: GALF_RS10260

2. Dimethylallyl-diphosphate:isopentenyl-diphosphate, EC 2.5.1.1
   Isopentenyldiphosphate + DMAPP → PPi + H+ + Geranyldiphosphate  (cytosol)
   Genes: GALF_RS01875 and GALF_RS11300

3. Geranyl-diphosphate:isopentenyl-diphosphate geranyltrans-transferase, EC 2.5.1.10
   Isopentenyldiphosphate + Geranyldiphosphate → PPi + H+ + Farnesyldiphosphate  (cytosol)
   Genes: GALF_RS01875 and GALF_RS11300

4. trans,trans-Farnesyl-diphosphate:isopentenyl-diphosphate farnesyltranstransferase, EC 2.5.1.29
   Isopentenyldiphosphate + Farnesyldiphosphate → PPi + H+ + Geranylgeranyl diphosphate  (cytosol)
   Genes: GALF_RS01875 or GALF_RS01475

5. Undecaprenyl diphosphate synthase, EC 2.5.1.31
   8 Isopentenyldiphosphate + Farnesyldiphosphate ⇌ 8 PPi + 8 H+ + Bactoprenyl diphosphate  (cytosol)
   Genes: GALF_RS08945

6. 1-Deoxy-D-xylulose-5-phosphate isomeroreductase, EC 1.1.1.267
   NADP + 2-C-methyl-D-erythritol4-phosphate ⇌ NADPH + H+ + 1-deoxy-D-xylulose5-phosphate  (cytosol)
   Genes: GALF_RS08935

7. 1-hydroxy-2-methyl-2-(E)-butenyl 4-diphosphate reductase (dmpp), EC 1.17.1.2
   NADH + H+ + 1-Hydroxy-2-methyl-2-butenyl 4-diphosphate → H2O + NAD + DMAPP  (cytosol)
   Genes: GALF_RS10260

8. isopentenyl-diphosphate:NAD+ oxidoreductase, EC 1.17.1.2
   NADH + H+ + 1-Hydroxy-2-methyl-2-butenyl 4-diphosphate → H2O + NAD + Isopentenyldiphosphate  (cytosol)
   Genes: GALF_RS10260

9. CTP: 2-C-Methyl-D-erythritol 4-phosphate cytidylyltransferase, EC 2.7.7.60
   CTP + 2-C-methyl-D-erythritol4-phosphate ⇌ PPi + 4--cytidine5-diphospho-2-C-methyl-D-erythritol  (cytosol)
   Genes: GALF_RS03075

10. ATP:4-(Cytidine 5'-diphospho)-2-C-methyl-D-erythritol 2-phosphotransferase, EC 2.7.1.148
   ATP + 4--cytidine5-diphospho-2-C-methyl-D-erythritol ⇌ ADP + H+ + 2-phospho-4--cytidine5-diphospho-2-C-methyl-D-erythritol  (cytosol)
   Genes: GALF_RS02410

11. 2-Phospho-4-(cytidine 5'-diphospho)-2-C-methyl-D-erythritol CMP-lyase (cyclizing), EC 4.6.1.12
   2-phospho-4--cytidine5-diphospho-2-C-methyl-D-erythritol ⇌ CMP + 2-C-methyl-D-erythritol2-4-cyclodiphosphate  (cytosol)
   Genes: GALF_RS03080

12. isopentenyl-diphosphate:NAD(P)+ oxidoreductase, EC 1.17.1.2
   NADPH + H+ + 1-Hydroxy-2-methyl-2-butenyl 4-diphosphate → H2O + NADP + Isopentenyldiphosphate  (cytosol)
   Genes: GALF_RS10260

Subsystem: Terpenoid backbone biosynthesis